pyrimidine ribonucleosides salvage II in an organism or community that the file does not name
Subsystem of GCA_006742065.1 (dienerlab/2026_strain_course), a genome-scale metabolic model of an organism or community that the file does not name. It holds 5 reactions and 1 gene.

reaction | equation | compartment | EC | gene rule | PMID
Cytidine aminohydrolase | H2O + H+ + Cytidine → NH3 + Uridine | cytosol | 3.5.4.5 | - | -
Uridine ribohydrolase | H2O + Uridine ⇌ Uracil + D-Ribose | cytosol | 3.2.2.3 | AP019716_1_707 | -
Uridine ribohydrolase | H2O + Uridine ⇌ Uracil + beta-D-Ribofuranose | cytosol | 3.2.2.3 | AP019716_1_707 | -
Deoxycytidine aminohydrolase | H2O + H+ + Deoxycytidine → NH3 + Deoxyuridine | cytosol | 3.5.4.5 | - | -
5'-deoxy-5-fluorocytidine aminohydrolase | H2O + H+ + 5'-Deoxy-5-fluorocytidine → NH3 + Doxifluridine | cytosol | 3.5.4.5 | - | -